blankName (JBiaggi/GECKO): Starch and sucrose metabolism
Organism: Yarrowia lipolytica CLIB122
10 reactions and 19 genes.

- UDP-D-glucose [cytoplasm] → (1-3)-beta-D-glucan [cell envelope] + H+_p+1 [cytoplasm] + UDP [cytoplasm]. 1,3-beta-glucan synthase, encoded by YALI0C01411g or YALI0E21021g.
- UDP-D-glucose [cytoplasm] → H+_p+1 [cytoplasm] + UDP [cytoplasm] + (1-6)-beta-D-glucan [cell envelope]. (1-6)-beta-glucan synthase, encoded by YALI0C14190g.
- UDP-D-glucose + D-glucose 6-phosphate → H+_p+1 + UDP + alpha,alpha-trehalose 6-phosphate in the cytoplasm. alpha,alpha-trehalose-phosphate synthase (UDP-forming), encoded by YALI0D14476g and YALI0E14685g and YALI0E31086g.
- H2O + alpha,alpha-trehalose 6-phosphate → phosphate + trehalose in the cytoplasm. trehalose-phosphatase, encoded by YALI0D14476g.
- H2O + trehalose → 2 D-glucose in the cytoplasm. alpha,alpha-trehalase, encoded by YALI0D15598g.
- H2O + (1-3)-beta-D-glucan → D-glucose in the extracellular. exo-1,3-beta-glucan glucohydrase, encoded by YALI0F05390g or YALI0B03564g or YALI0A07142g or YALI0C12056g or YALI0B17996g or YALI0E34155g.
- UDP-D-glucose + H2O → H+_p+1 + UDP + glycogen in the cytoplasm. glycogen (starch) synthase, encoded by (YALI0C21065g and YALI0F18502g) or (YALI0F08723g and YALI0F18502g).
- H2O + glycogen → D-glucose in the cytoplasm. glucan 1,4-alpha-glucosidase, encoded by YALI0A19074g.
- phosphate + glycogen → D-glucose 1-phosphate in the cytoplasm. glycogen phosphorylase, encoded by YALI0F04169g.
- H2O + cellobiose → 2 D-glucose in the cytoplasm. cellobiose glucohydrolase, encoded by YALI0E31009g.

Genes: YALI0C01411g, YALI0E21021g, YALI0C14190g, YALI0D15598g, YALI0D14476g, YALI0E14685g, YALI0E31086g, YALI0F05390g, YALI0B03564g, YALI0A07142g, YALI0C12056g, YALI0B17996g, YALI0E34155g, YALI0A19074g, YALI0C21065g, YALI0F18502g, YALI0F08723g, YALI0F04169g, YALI0E31009g